# Metabolic pathways - Rhodopirellula baltica (part 6 of 6)
KEGG pathway rba01100
Organism: Rhodopirellula baltica (Prokaryotes > Bacteria > Planctomycetota > Rhodopirellula)
The steps and any description are KEGG's general ones. This genome's genes are matched to them by orthology.

Further reactions:
- Propanoate <=> Propanoyl-CoA. ATP + Propanoate + CoA <=> AMP + Diphosphate + Propanoyl-CoA (R00925, EC 6.2.1.1). Catalysed by acetyl-CoA synthetase: acs.
- Propanoate <=> Propanoyl phosphate. ATP + Propanoate <=> ADP + Propanoyl phosphate (R01353, EC 2.7.2.1). Catalysed by acetate kinase: ackA.
- D-Tagatose 6-phosphate <=> D-Tagatose 1,6-bisphosphate. D-Tagatose 6-phosphate + ATP <=> D-Tagatose 1,6-bisphosphate + ADP (R03236, EC 2.7.1.11). Catalysed by ATP-dependent phosphofructokinase / diphosphate-dependent phosphofructokinase: pfkA.
- myo-Inositol 4-phosphate <=> myo-Inositol. myo-Inositol 4-phosphate + H2O <=> myo-Inositol + Orthophosphate (R01186, EC 3.1.3.25). Catalysed by myo-inositol-1(or 4)-monophosphatase: suhB.
- Agmatine <=> N-Carbamoylputrescine. Agmatine + H2O <=> N-Carbamoylputrescine + Ammonia (R01416, EC 3.5.3.12). Catalysed by agmatine deiminase: RB8574.
- N-Carbamoylputrescine <=> Putrescine. N-Carbamoylputrescine + H2O <=> Putrescine + CO2 + Ammonia (R01152, EC 3.5.1.53). Catalysed by N-carbamoylputrescine amidase: RB5695.
- 4-Aminobutyraldehyde <=> 4-Aminobutanoate. 4-Aminobutyraldehyde + NADP+ + H2O <=> 4-Aminobutanoate + NADPH + H+ (R01986, EC 1.2.1.3). Catalysed by aldehyde dehydrogenase (NAD+): RB10172, RB683.
- 4-Aminobutyraldehyde <=> 4-Aminobutanoate. 4-Aminobutyraldehyde + NAD+ + H2O <=> 4-Aminobutanoate + NADH + H+ (R02549, EC 1.2.1.3). Catalysed by aldehyde dehydrogenase (NAD+): RB10172, RB683.
- Creatinine <=> N-Methylhydantoin. Creatinine + H2O <=> N-Methylhydantoin + Ammonia (R02922, EC 3.5.4.21). Catalysed by cytosine/creatinine deaminase: RB8824.
- L-Glutamate 5-semialdehyde <=> L-Glutamate. L-Glutamate 5-semialdehyde + NAD+ + H2O <=> L-Glutamate + NADH + H+ (R00245, EC 1.2.1.88). Catalysed by RHH-type transcriptional regulator, proline utilization regulon repressor / proline dehydrogenase / delta 1-pyrroline-5-carboxylate dehydrogenase: putA.
- 3'-Phosphoadenylyl sulfate <=> Adenylyl sulfate. 3'-Phosphoadenylyl sulfate + H2O <=> Adenylyl sulfate + Orthophosphate (R00508, EC 3.1.3.7). Catalysed by bifunctional oligoribonuclease and PAP phosphatase NrnA: RB8284.
- Raffinose <=> Melibiose. Raffinose + H2O <=> Melibiose + D-Fructose (R02410, EC 3.2.1.26). Catalysed by beta-fructofuranosidase: RB5832.
- Stachyose <=> D-Gal alpha 1->6D-Gal alpha 1->6D-Glucose. Stachyose + H2O <=> D-Gal alpha 1->6D-Gal alpha 1->6D-Glucose + D-Fructose (R03635, EC 3.2.1.26). Catalysed by beta-fructofuranosidase: RB5832.
- sn-Glycerol 3-phosphate <=> Glycerol. ATP + Glycerol <=> ADP + sn-Glycerol 3-phosphate (R00847, EC 2.7.1.30). Catalysed by glycerol kinase: glpK (RB3762).
- sn-Glycerol 3-phosphate <=> Glycerone phosphate. sn-Glycerol 3-phosphate + FAD <=> Glycerone phosphate + FADH2 (R00848, EC 1.1.5.3). Catalysed by glycerol-3-phosphate dehydrogenase: glpA (RB3763).
- N-Acetyl-D-glucosamine 6-phosphate <=> D-Glucosamine 6-phosphate. N-Acetyl-D-glucosamine 6-phosphate + H2O <=> D-Glucosamine 6-phosphate + Acetate (R02059, EC 3.5.1.25). Catalysed by N-acetylglucosamine-6-phosphate deacetylase: nagA (RB12559), nagA (RB1356).
- N-Acetyl-D-glucosamine 6-phosphate <=> N-Acetylmuramic acid 6-phosphate. (R)-Lactate + N-Acetyl-D-glucosamine 6-phosphate <=> N-Acetylmuramic acid 6-phosphate + H2O (R08555, EC 4.2.1.126). Catalysed by N-acetylmuramic acid 6-phosphate etherase: RB7514.
- Globotriaosylceramide <=> Globoside. H2O + Globoside <=> N-Acetyl-D-galactosamine + Globotriaosylceramide (R05963, EC 3.2.1.52). Catalysed by hexosaminidase: RB4561.
- GM3 <=> GM2. GM2 + H2O <=> GM3 + N-Acetyl-D-galactosamine (R06004, EC 3.2.1.52). Catalysed by hexosaminidase: RB4561.
- Pectate <=> 4-(4-Deoxy-alpha-D-gluc-4-enuronosyl)-D-galacturonate. Pectate <=> 4-(4-Deoxy-alpha-D-gluc-4-enuronosyl)-D-galacturonate + Pectate (R02361, EC 4.2.2.2). Catalysed by pectate lyase: RB5316.
- CDP-diacylglycerol <=> Phosphatidylglycerophosphate. CDP-diacylglycerol + sn-Glycerol 3-phosphate <=> CMP + Phosphatidylglycerophosphate (R01801, EC 2.7.8.5). Catalysed by CDP-diacylglycerol---glycerol-3-phosphate 3-phosphatidyltransferase: pgsA (RB10878).
- CDP-diacylglycerol + Phosphatidylglycerol <=> Cardiolipin. Phosphatidylglycerol + CDP-diacylglycerol <=> Cardiolipin + CMP (R02030, EC 2.7.8.41). Catalysed by cardiolipin synthase (CMP-forming): pgsA (RB11253).
- Cardiolipin <=> Phosphatidylglycerol. 2 Phosphatidylglycerol <=> Cardiolipin + Glycerol (R07390, EC 2.7.8.-). Catalysed by cardiolipin synthase A/B: cls (RB5830), cls (RB9533).
- D-Glucose 6-phosphate <=> D-Glucose. ATP + D-Glucose <=> ADP + D-Glucose 6-phosphate (R00299, EC 2.7.1.2). Catalysed by glucokinase: RB1321, glcK.
- D-Glucose 6-phosphate <=> D-Fructose 6-phosphate (R00771, EC 5.3.1.9). Catalysed by glucose-6-phosphate isomerase: pgi.
- Lactosylceramide sulfate <=> Gangliotriaosylceramide-II3 sulfate. Gangliotriaosylceramide-II3 sulfate + H2O <=> Lactosylceramide sulfate + N-Acetyl-D-galactosamine (R12963, EC 3.2.1.52). Catalysed by hexosaminidase: RB4561.
- Lactosylceramide <=> Lactosylceramide sulfate. Lactosylceramide sulfate + H2O <=> Lactosylceramide + Sulfate (R12961, EC 3.1.6.8). Catalysed by arylsulfatase A: arsA, RB12325, RB12432, RB13147, RB352, RB409, RB4815, RB5146, RB5305, RB6873, RB6956.
- Cys-Gly <=> Glycine + L-Cysteine. Cys-Gly + H2O <=> L-Cysteine + Glycine (R00899, EC 3.4.11.1). Catalysed by leucyl aminopeptidase: pepA (RB12107).
- R-S-Cysteinylglycine <=> S-Substituted L-cysteine. R-S-Cysteinylglycine + H2O <=> S-Substituted L-cysteine + Glycine (R04951, EC 3.4.11.1). Catalysed by leucyl aminopeptidase: pepA.
- Glutathione disulfide <=> Glutathione. 2 Glutathione + NADP+ <=> Glutathione disulfide + NADPH + H+ (R00115, EC 1.8.1.7). Catalysed by glutathione reductase (NADPH): RB4396.
- Glutathione disulfide <=> Glutathione. Hydrogen peroxide + 2 Glutathione <=> Glutathione disulfide + 2 H2O (R00274, EC 1.11.1.9). Catalysed by glutathione peroxidase: RB2244.
- L-Fuculose 1-phosphate <=> Glycerone phosphate. L-Fuculose 1-phosphate <=> Glycerone phosphate + (S)-Lactaldehyde (R02262, EC 4.1.2.17). Catalysed by L-fuculose-phosphate aldolase: RB2568, fucA.
- L-Fucose <=> L-Fucono-1,5-lactone. L-Fucose + NAD+ <=> L-Fucono-1,5-lactone + NADH + H+ (R08926, EC 1.1.1.122). Catalysed by D-threo-aldose 1-dehydrogenase: fucO.
- L-Fucono-1,5-lactone <=> L-Fuconate. L-Fucono-1,5-lactone + H2O <=> L-Fuconate (R10689, EC 3.1.1.120). Catalysed by L-fucono-1,5-lactonase: RB4440, RB9860.
- L-Asparagine <=> L-Aspartate. L-Asparagine + H2O <=> L-Aspartate + Ammonia (R00485, EC 3.5.1.1). Catalysed by L-asparaginase / beta-aspartyl-peptidase: ansA (RB7985).
- L-Asparagine <=> L-Aspartate. ATP + L-Aspartate + L-Glutamine + H2O <=> AMP + Diphosphate + L-Asparagine + L-Glutamate (R00578, EC 6.3.5.4). Catalysed by asparagine synthase (glutamine-hydrolysing): RB12191, asnB (RB13303), asnB (RB4577).
- ITP <=> IMP. ITP + H2O <=> IMP + Diphosphate (R00720, EC 3.6.1.66). Catalysed by XTP/dITP diphosphohydrolase: RB5134.
- ITP <=> IDP. ATP + IDP <=> ADP + ITP (R00722, EC 2.7.4.6). Catalysed by nucleoside-diphosphate kinase: ndk.
- Ethanol <=> Acetaldehyde. Ethanol + NADP+ <=> Acetaldehyde + NADPH + H+ (R00746, EC 1.1.1.2). Catalysed by alcohol/geraniol dehydrogenase (NADP+): yjgB (RB11151).
- Sucrose 6'-phosphate <=> UDP-glucose. UDP-glucose + D-Fructose 6-phosphate <=> UDP + Sucrose 6'-phosphate (R00766, EC 2.4.1.14). Catalysed by sucrose-phosphate synthase: sps (RB5197).
- Mannitol <=> D-Fructose. Mannitol + NAD+ <=> D-Fructose + NADH + H+ (R00868, EC 1.1.1.67). Catalysed by mannitol 2-dehydrogenase: uxuB (RB2403).
- D-Sorbitol <=> D-Fructose. D-Sorbitol + NAD+ <=> D-Fructose + NADH + H+ (R00875, EC 1.1.1.14). Catalysed by L-iditol 2-dehydrogenase: RB5320, adh.
- P1,P4-Bis(5'-uridyl) tetraphosphate <=> UTP. P1,P4-Bis(5'-uridyl) tetraphosphate + H2O <=> UTP + UMP (R00969, EC 3.6.1.17). Catalysed by bis(5'-nucleosidyl)-tetraphosphatase: RB2978.
- Dolichyl phosphate D-mannose <=> GDP-mannose + Dolichyl phosphate. GDP-mannose + Dolichyl phosphate <=> GDP + Dolichyl phosphate D-mannose (R01009, EC 2.4.1.83). Catalysed by dolichol-phosphate mannosyltransferase: RB1637, RB289, RB8905.
- D-Ribose <=> D-Ribose 5-phosphate. ATP + D-Ribose <=> ADP + D-Ribose 5-phosphate (R01051, EC 2.7.1.15). Catalysed by ribokinase: rbsK (RB3499).
- ADP-ribose <=> D-Ribose 5-phosphate. ADP-ribose + H2O <=> AMP + D-Ribose 5-phosphate (R01054, EC 3.6.1.13, 3.6.1.-). Catalysed by ADP-ribose diphosphatase: RB6302.
- P1,P4-Bis(5'-guanosyl) tetraphosphate <=> GTP. P1,P4-Bis(5'-guanosyl) tetraphosphate + H2O <=> GTP + GMP (R01232, EC 3.6.1.17). Catalysed by bis(5'-nucleosidyl)-tetraphosphatase: RB2978.
- O-Acetyl-L-homoserine <=> L-Homocysteine. O-Acetyl-L-homoserine + Hydrogen sulfide <=> L-Homocysteine + Acetate (R01287, EC 2.5.1.49). Catalysed by O-acetylhomoserine (thiol)-lyase: RB8221.
- Acyl-[acyl-carrier protein] <=> trans-2,3-Dehydroacyl-[acyl-carrier protein]. Acyl-[acyl-carrier protein] + NADP+ <=> trans-2,3-Dehydroacyl-[acyl-carrier protein] + NADPH + H+ (R01404, EC 1.3.1.10, 1.3.1.104). Catalysed by enoyl-[acyl-carrier protein] reductase I: fabI; enoyl-[acyl-carrier protein] reductase III: chcA.
- 5-Methylcytosine <=> Thymine. 5-Methylcytosine + H2O <=> Thymine + Ammonia (R01411, EC 3.5.4.1). Catalysed by cytosine/creatinine deaminase: RB8824.
- D-Xylonate <=> 2-Dehydro-3-deoxy-D-xylonate. D-Xylonate <=> 2-Dehydro-3-deoxy-D-xylonate + H2O (R02429, EC 4.2.1.82). Catalysed by xylonate dehydratase: ilvD (RB11919).
- 2-Dehydro-3-deoxy-D-xylonate <=> Pyruvate. 2-Dehydro-3-deoxy-D-xylonate <=> Pyruvate + Glycolaldehyde (R01782, EC 4.1.2.28). Catalysed by 2-dehydro-3-deoxy-D-pentonate aldolase: dapA (RB8798).
- 2-Dehydro-3-deoxy-D-xylonate <=> 2,5-Dioxopentanoate. 2-Dehydro-3-deoxy-D-xylonate <=> 2,5-Dioxopentanoate + H2O (R09186, EC 4.2.1.141). Catalysed by 2-dehydro-3-deoxy-D-arabinonate dehydratase: hpaG (RB8851).
- D-Xylose <=> D-Xylulose (R01432, EC 5.3.1.5). Catalysed by xylose isomerase: xylA.
- Cob(I)alamin <=> Cobamide coenzyme. ATP + Cob(I)alamin <=> Triphosphate + Cobamide coenzyme (R01492, EC 2.5.1.17). Catalysed by cob(I)alamin adenosyltransferase: RB2976.
- Deoxycytidine <=> dCMP. dCMP + H2O <=> Deoxycytidine + Orthophosphate (R01664, EC 3.1.3.5). Catalysed by 5'-nucleotidase: nagD; 5'/3'-nucleotidase: surE.
- Pyridoxal <=> Pyridoxamine. Pyridoxamine + H2O + Oxygen <=> Pyridoxal + Ammonia + Hydrogen peroxide (R01710, EC 1.4.3.5). Catalysed by pyridoxamine 5'-phosphate oxidase: pdxH.
- Pyridoxal <=> Pyridoxine. Pyridoxine + Oxygen <=> Pyridoxal + Hydrogen peroxide (R01711, EC 1.4.3.5). Catalysed by pyridoxamine 5'-phosphate oxidase: pdxH.
- (R)-S-Lactoylglutathione <=> (R)-Lactate. (R)-S-Lactoylglutathione + H2O <=> Glutathione + (R)-Lactate (R01736, EC 3.1.2.6). Catalysed by hydroxyacylglutathione hydrolase: RB11174, RB11227, RB5042.
- O-Acetyl-L-homoserine <=> L-Homoserine. Acetyl-CoA + L-Homoserine <=> CoA + O-Acetyl-L-homoserine (R01776, EC 2.3.1.31). Catalysed by homoserine O-acetyltransferase/O-succinyltransferase: metX.
- O-Acetyl-L-homoserine <=> L-Homocysteine. O-Acetyl-L-homoserine + Thiosulfate + Thioredoxin + H+ <=> L-Homocysteine + Sulfite + Thioredoxin disulfide + Acetate (R02026). Catalysed by cystathionine gamma-synthase: metB; O-acetylhomoserine (thiol)-lyase: RB8221.
- Imidazole-4-acetaldehyde <=> Imidazole-4-acetate. Imidazole-4-acetaldehyde + NAD+ + H2O <=> Imidazole-4-acetate + NADH + H+ (R04065, EC 1.2.1.3). Catalysed by aldehyde dehydrogenase (NAD+): RB10172, RB683.
- Nicotinamide-beta-riboside <=> Nicotinamide. Nicotinamide-beta-riboside + Orthophosphate <=> Nicotinamide + alpha-D-Ribose 1-phosphate (R02294, EC 2.4.2.1). Catalysed by purine-nucleoside phosphorylase: pnp, punA.
- Nicotinamide-beta-riboside <=> Nicotinamide D-ribonucleotide. Nicotinamide D-ribonucleotide + H2O <=> Nicotinamide-beta-riboside + Orthophosphate (R02323, EC 3.1.3.5). Catalysed by 5'-nucleotidase: nagD; 5'/3'-nucleotidase: surE.
- Nicotinamide D-ribonucleotide <=> NAD+. ATP + Nicotinamide D-ribonucleotide <=> Diphosphate + NAD+ (R00137, EC 2.7.7.18). Catalysed by nicotinate-nucleotide adenylyltransferase: nadD.
- Nicotinamide D-ribonucleotide <=> Nicotinate D-ribonucleotide. Nicotinamide D-ribonucleotide + H2O <=> Nicotinate D-ribonucleotide + Ammonia (R02322, EC 3.5.1.42). Catalysed by nicotinamide-nucleotide amidase: cinA (RB10508).
- L-Rhamnose <=> L-Rhamnulose (R02437, EC 5.3.1.14). Catalysed by L-rhamnose isomerase: rhaA (RB678).
- L-Rhamnulose <=> L-Rhamnulose 1-phosphate. ATP + L-Rhamnulose <=> ADP + L-Rhamnulose 1-phosphate (R03014, EC 2.7.1.5). Catalysed by rhamnulokinase: RB5406.
- Deoxycytidine <=> Deoxyuridine. Deoxycytidine + H2O <=> Deoxyuridine + Ammonia (R02485, EC 3.5.4.5). Catalysed by cytidine deaminase: cdd.
- Deoxyuridine <=> dUMP. ATP + Deoxyuridine <=> ADP + dUMP (R02099, EC 2.7.1.21). Catalysed by thymidine kinase: tdk.
- Deoxyuridine <=> dUMP. dUMP + H2O <=> Deoxyuridine + Orthophosphate (R02102, EC 3.1.3.5). Catalysed by 5'-nucleotidase: nagD; 5'/3'-nucleotidase: surE.
- Deoxyuridine <=> Uracil. Deoxyuridine + Orthophosphate <=> Uracil + 2-Deoxy-D-ribose 1-phosphate (R02484, EC 2.4.2.4, 2.4.2.1). Catalysed by thymidine phosphorylase: pyn; purine-nucleoside phosphorylase: pnp, punA.
- beta-D-Fructose 6-phosphate <=> alpha-D-Glucose 6-phosphate. alpha-D-Glucose 6-phosphate <=> beta-D-Fructose 6-phosphate (R02740, EC 5.3.1.9). Catalysed by glucose-6-phosphate isomerase: pgi.
- 2-Deoxy-D-ribose 5-phosphate <=> D-Glyceraldehyde 3-phosphate. 2-Deoxy-D-ribose 5-phosphate <=> D-Glyceraldehyde 3-phosphate + Acetaldehyde (R01066, EC 4.1.2.4). Catalysed by deoxyribose-phosphate aldolase: deoC (RB6729).
- 2-Deoxy-D-ribose 5-phosphate <=> Deoxyribose. 2-Deoxy-D-ribose 5-phosphate + ADP <=> Deoxyribose + ATP (R02750, EC 2.7.1.15). Catalysed by ribokinase: rbsK.
- 3-Oxoacyl-[acyl-carrier protein] <=> (3R)-3-Hydroxyacyl-[acyl-carrier protein]. (3R)-3-Hydroxyacyl-[acyl-carrier protein] + NADP+ <=> 3-Oxoacyl-[acyl-carrier protein] + NADPH + H+ (R02767, EC 1.1.1.100). Catalysed by 3-oxoacyl-[acyl-carrier protein] reductase: RB11488, fabG, RB3657, RB4981, RB8029.
- (3R)-3-Hydroxyacyl-[acyl-carrier protein] <=> trans-2,3-Dehydroacyl-[acyl-carrier protein]. (3R)-3-Hydroxyacyl-[acyl-carrier protein] <=> trans-2,3-Dehydroacyl-[acyl-carrier protein] + H2O (R10208, EC 4.2.1.59). Catalysed by 3-hydroxyacyl-[acyl-carrier-protein] dehydratase: fabZ.
- P1,P4-Bis(5'-xanthosyl) tetraphosphate <=> XTP. P1,P4-Bis(5'-xanthosyl) tetraphosphate + H2O <=> XTP + Xanthosine 5'-phosphate (R02805, EC 3.6.1.17). Catalysed by bis(5'-nucleosidyl)-tetraphosphatase: RB2978.
- XTP <=> Xanthosine 5'-phosphate. XTP + H2O <=> Xanthosine 5'-phosphate + Diphosphate (R02720, EC 3.6.1.66). Catalysed by XTP/dITP diphosphohydrolase: RB5134.
- Pantetheine <=> Pantetheine 4'-phosphate. ATP + Pantetheine <=> ADP + Pantetheine 4'-phosphate (R02971, EC 2.7.1.33). Catalysed by type III pantothenate kinase: RB2632.
- 3-Mercaptolactate <=> Mercaptopyruvate. 3-Mercaptolactate + NAD+ <=> Mercaptopyruvate + NADH + H+ (R03104, EC 1.1.1.27). Catalysed by L-lactate dehydrogenase: ldh.
- O-Acetyl-L-homoserine <=> L-Cystathionine. O-Acetyl-L-homoserine + L-Cysteine <=> L-Cystathionine + Acetate (R03217, EC 2.5.1.48). Catalysed by cystathionine gamma-synthase: metB.
- 4-Trimethylammoniobutanal <=> 4-Trimethylammoniobutanoate. 4-Trimethylammoniobutanal + NAD+ + H2O <=> 4-Trimethylammoniobutanoate + NADH + H+ (R03283, EC 1.2.1.3). Catalysed by aldehyde dehydrogenase (NAD+): RB10172, RB683.
- 3-Carboxy-cis,cis-muconate <=> 3,4-Dihydroxybenzoate. 3,4-Dihydroxybenzoate + Oxygen <=> 3-Carboxy-cis,cis-muconate (R01631, EC 1.13.11.3). Catalysed by protocatechuate 3,4-dioxygenase, beta subunit: pcxB (RB7678).
- 2-Carboxy-2,5-dihydro-5-oxofuran-2-acetate <=> 2-Oxo-2,3-dihydrofuran-5-acetate. 2-Carboxy-2,5-dihydro-5-oxofuran-2-acetate <=> 2-Oxo-2,3-dihydrofuran-5-acetate + CO2 (R03470, EC 4.1.1.44). Catalysed by 4-carboxymuconolactone decarboxylase: RB7019.
- 2',3'-Cyclic AMP <=> 3'-AMP. 2',3'-Cyclic AMP + H2O <=> 3'-AMP (R03537, EC 3.1.4.16). Catalysed by 2',3'-cyclic-nucleotide 2'-phosphodiesterase: RB2022.
- 3'-AMP <=> Adenosine. 3'-AMP + H2O <=> Adenosine + Orthophosphate (R01562, EC 3.1.3.6). Catalysed by 5'/3'-nucleotidase: surE.
- 2',3'-Cyclic UMP <=> 3'-UMP. 2',3'-Cyclic UMP + H2O <=> 3'-UMP (R03538, EC 3.1.4.16). Catalysed by 2',3'-cyclic-nucleotide 2'-phosphodiesterase: RB2022.
- 3'-UMP <=> Uridine. 3'-UMP + H2O <=> Uridine + Orthophosphate (R01877, EC 3.1.3.6). Catalysed by 5'/3'-nucleotidase: surE.
- Carbamate <=> Carbamoyl phosphate. ATP + Carbamate <=> ADP + Carbamoyl phosphate (R01395, EC 6.3.5.5). Catalysed by carbamoyl-phosphate synthase large subunit: carB; carbamoyl-phosphate synthase small subunit: carA.
- D-Allose 6-phosphate <=> D-Allulose 6-phosphate (R09030, EC 5.3.1.6). Catalysed by ribose 5-phosphate isomerase B: rpiB.
- L-Selenocysteine <=> L-Alanine + Hydrogen selenide. L-Selenocysteine + Reduced acceptor <=> Hydrogen selenide + L-Alanine + Acceptor (R03599, EC 4.4.1.16). Catalysed by cysteine desulfurase / selenocysteine lyase: RB3597.
- Selenophosphoric acid <=> L-Selenocysteinyl-tRNA(Sec). L-Seryl-tRNA(Sec) + Selenophosphoric acid <=> L-Selenocysteinyl-tRNA(Sec) + Orthophosphate (R08219, EC 2.9.1.1). Catalysed by L-seryl-tRNA(Ser) seleniumtransferase: RB1352.
- Glutaminyl-tRNA <=> L-Glutamine. ATP + L-Glutamine + tRNA(Gln) <=> AMP + Diphosphate + Glutaminyl-tRNA (R03652, EC 6.1.1.18). Catalysed by glutaminyl-tRNA synthetase: glnS (RB1578).
- Phylloquinone <=> Phylloquinol. Phylloquinone + NADH + H+ <=> Phylloquinol + NAD+ (R03816, EC 1.6.5.2). Catalysed by NAD(P)H dehydrogenase (quinone): RB5363; NAD(P)H dehydrogenase (quinone): RB11494, RB4982.
- Glutaminyl-tRNA <=> L-Glutamyl-tRNA(Gln). Glutaminyl-tRNA + L-Glutamate + Orthophosphate + ADP <=> L-Glutamyl-tRNA(Gln) + L-Glutamine + ATP + H2O (R03905, EC 6.3.5.7). Catalysed by aspartyl-tRNA(Asn)/glutamyl-tRNA(Gln) amidotransferase subunit A: gatA (RB4143); aspartyl-tRNA(Asn)/glutamyl-tRNA(Gln) amidotransferase subunit B: gatB (RB10852); aspartyl-tRNA(Asn)/glutamyl-tRNA(Gln) amidotransferase subunit C: gatC (RB8359).
- 2',3'-Cyclic CMP <=> 3'-CMP. 2',3'-Cyclic CMP + H2O <=> 3'-CMP (R03929, EC 3.1.4.16). Catalysed by 2',3'-cyclic-nucleotide 2'-phosphodiesterase: RB2022.
- 3'-CMP <=> Cytidine. 3'-CMP + H2O <=> Cytidine + Orthophosphate (R02370, EC 3.1.3.6). Catalysed by 5'/3'-nucleotidase: surE.
- 3-Hydroxyisovaleryl-CoA <=> 3-Methylcrotonyl-CoA. 3-Hydroxyisovaleryl-CoA <=> 3-Methylcrotonyl-CoA + H2O (R04137, EC 4.2.1.17). Catalysed by 3-hydroxyacyl-CoA dehydrogenase / enoyl-CoA hydratase / 3-hydroxybutyryl-CoA epimerase / enoyl-CoA isomerase: faoA.
- Globoside <=> alpha-D-Galactosyl-(1->4)-beta-D-galactosyl-(1->4)-beta-D-glucosyl-(1<->1)-ceramide. alpha-D-Galactosyl-(1->4)-beta-D-galactosyl-(1->4)-beta-D-glucosyl-(1<->1)-ceramide + N-Acetyl-D-galactosamine <=> Globoside + H2O (R04184, EC 3.2.1.52). Catalysed by hexosaminidase: RB4561.
- (2S,3S)-3-Hydroxy-2-methylbutanoyl-CoA <=> 2-Methylacetoacetyl-CoA. (2S,3S)-3-Hydroxy-2-methylbutanoyl-CoA + NAD+ <=> 2-Methylacetoacetyl-CoA + NADH + H+ (R04203, EC 1.1.1.35). Catalysed by 3-hydroxyacyl-CoA dehydrogenase / enoyl-CoA hydratase / 3-hydroxybutyryl-CoA epimerase / enoyl-CoA isomerase: faoA.
- (2S,3S)-3-Hydroxy-2-methylbutanoyl-CoA <=> 2-Methylbut-2-enoyl-CoA. (2S,3S)-3-Hydroxy-2-methylbutanoyl-CoA <=> 2-Methylbut-2-enoyl-CoA + H2O (R04204, EC 4.2.1.17). Catalysed by 3-hydroxyacyl-CoA dehydrogenase / enoyl-CoA hydratase / 3-hydroxybutyryl-CoA epimerase / enoyl-CoA isomerase: faoA.
- N-Acetyl-D-galactosaminyl-(N-acetylneuraminyl)-D-galactosyl-D-glucosylceramide <=> GM3. N-Acetyl-D-galactosaminyl-(N-acetylneuraminyl)-D-galactosyl-D-glucosylceramide + H2O <=> GM3 + N-Acetyl-D-galactosamine (R04586, EC 3.2.1.52). Catalysed by hexosaminidase: RB4561.
- GM3 <=> Lactosylceramide. Lactosylceramide + N-Acetylneuraminate <=> GM3 + H2O (R03491, EC 3.2.1.18). Catalysed by sialidase-1: RB3353, nanH.
- 5-Hydroxyindoleacetaldehyde <=> 5-Hydroxyindoleacetate. 5-Hydroxyindoleacetaldehyde + NAD+ + H2O <=> 5-Hydroxyindoleacetate + H+ + NADH (R04903, EC 1.2.1.3). Catalysed by aldehyde dehydrogenase (NAD+): RB10172, RB683.
- Se-Methyl-L-selenocysteine <=> Methaneselenol. Se-Methyl-L-selenocysteine + H2O <=> Pyruvate + Ammonia + Methaneselenol (R09366, EC 4.4.1.1). Catalysed by cystathionine gamma-lyase: metB.
- L-Selenocysteine <=> L-Selenocystathionine. O-Phosphorylhomoserine + L-Selenocysteine <=> L-Selenocystathionine + Orthophosphate (R04944, EC 2.5.1.48). Catalysed by cystathionine gamma-synthase: metB.
- Selenohomocysteine <=> L-Selenomethionine. Selenohomocysteine + 5-Methyltetrahydropteroyltri-L-glutamate <=> L-Selenomethionine + Tetrahydropteroyltri-L-glutamate (R09365, EC 2.1.1.13). Catalysed by 5-methyltetrahydrofolate--homocysteine methyltransferase: metH.
- L-Selenomethionine <=> Methaneselenol. L-Selenomethionine + H2O <=> Methaneselenol + Ammonia + 2-Oxobutanoate (R04770, EC 4.4.1.1). Catalysed by cystathionine gamma-lyase: metB.
- L-Selenomethionine <=> Selenomethionyl-tRNA(Met). ATP + L-Selenomethionine + tRNA(Met) <=> AMP + Diphosphate + Selenomethionyl-tRNA(Met) (R04773, EC 6.1.1.10). Catalysed by methionyl-tRNA synthetase: metG (RB5543).
- L-Selenocysteine <=> L-Selenocystathionine. O-Succinyl-L-homoserine + L-Selenocysteine <=> L-Selenocystathionine + Succinate (R04946, EC 2.5.1.48). Catalysed by cystathionine gamma-synthase: metB.
- GA2 <=> Lactosylceramide. GA2 + H2O <=> Lactosylceramide + N-Acetyl-D-galactosamine (R03492, EC 3.2.1.52). Catalysed by hexosaminidase: RB4561.
- 2',3'-Cyclic GMP <=> Guanosine 3'-phosphate. 2',3'-Cyclic GMP + H2O <=> Guanosine 3'-phosphate (R05135, EC 3.1.4.16). Catalysed by 2',3'-cyclic-nucleotide 2'-phosphodiesterase: RB2022.
- Guanosine 3'-phosphate <=> Guanosine. Guanosine 3'-phosphate + H2O <=> Guanosine + Orthophosphate (R02148, EC 3.1.3.6). Catalysed by 5'/3'-nucleotidase: surE.
- Ethanol <=> Acetaldehyde. Ethanol + 2 Ferricytochrome c <=> 2 Ferrocytochrome c + Acetaldehyde + 2 H+ (R05198, EC 1.1.2.8). Catalysed by alcohol dehydrogenase (cytochrome c): RB12303.
- trans-3-Chloroacrylic acid <=> trans-3-Chloroallyl aldehyde. trans-3-Chloroallyl aldehyde + H2O <=> trans-3-Chloroacrylic acid + 2 H+ (R05237, EC 1.2.1.3). Catalysed by aldehyde dehydrogenase (NAD+): RB10172, RB683.
- cis-3-Chloroacrylic acid <=> cis-3-Chloroallyl aldehyde. cis-3-Chloroallyl aldehyde + H2O <=> cis-3-Chloroacrylic acid + 2 H+ (R05238, EC 1.2.1.3). Catalysed by aldehyde dehydrogenase (NAD+): RB10172, RB683.
- Chloroacetic acid <=> Chloroacetaldehyde. Chloroacetaldehyde + NAD+ + H2O <=> Chloroacetic acid + NADH + H+ (R05286, EC 1.2.1.3). Catalysed by aldehyde dehydrogenase (NAD+): RB10172, RB683.
- Chloroacetaldehyde <=> 2-Chloroethanol. 2-Chloroethanol + 2 Ferricytochrome c <=> Chloroacetaldehyde + 2 Ferrocytochrome c + 2 H+ (R05285, EC 1.1.2.8). Catalysed by alcohol dehydrogenase (cytochrome c): RB12303.
- Chloroacetic acid <=> Glycolate. Chloroacetic acid + H2O <=> Glycolate + Hydrochloric acid (R05287, EC 3.8.1.2). Catalysed by 2-haloacid dehalogenase: chd1 (RB4567).
- Adipate semialdehyde <=> Adipate. Adipate semialdehyde + NADP+ + H2O <=> Adipate + NADPH + H+ (R05099, EC 1.2.1.4). Catalysed by NADP-dependent aldehyde dehydrogenase: RB1887.
- cis-2-Chloro-4-carboxymethylenebut-2-en-1,4-olide <=> 2-Chloromaleylacetate. cis-2-Chloro-4-carboxymethylenebut-2-en-1,4-olide + H2O <=> 2-Chloromaleylacetate (R05511, EC 3.1.1.45). Catalysed by carboxymethylenebutenolidase: RB11146, RB4286, RB745, RB8248.
- Cobalt-precorrin 3 <=> Cobalt-precorrin 4. Cobalt-precorrin 3 + S-Adenosyl-L-methionine <=> Cobalt-precorrin 4 + S-Adenosyl-L-homocysteine (R05809, EC 2.1.1.131). Catalysed by precorrin-3B C17-methyltransferase / cobalt-factor III methyltransferase: RB4362.
- L-Allothreonine <=> Glycine. L-Allothreonine <=> Glycine + Acetaldehyde (R06171, EC 4.1.2.48). Catalysed by threonine aldolase: gly1.
- (R)-Lipoate <=> Lipoyl-AMP. ATP + (R)-Lipoate <=> Diphosphate + Lipoyl-AMP (R07770, EC 6.3.1.20). Catalysed by lipoate---protein ligase: lplA.
- 4-Fluoromuconolactone <=> 2-Maleylacetate. 4-Fluoromuconolactone + H2O <=> 2-Maleylacetate + Hydrofluoric acid (R08121, EC 3.1.1.45). Catalysed by carboxymethylenebutenolidase: RB11146, RB4286, RB745, RB8248.
- 1-Keto-D-chiro-inositol <=> 2,4,6/3,5-Pentahydroxycyclohexanone (R09952, EC 5.3.99.11). Catalysed by 2-keto-myo-inositol isomerase: lolI (RB9367).
- (S)-2-Aminobutanoate <=> 2-Oxobutanoate. (S)-2-Aminobutanoate + 2-Oxoglutarate <=> 2-Oxobutanoate + L-Glutamate (R10991, EC 2.6.1.42). Catalysed by branched-chain amino acid aminotransferase: ilvE.
- (R)-Lipoate <=> Enzyme N6-(lipoyl)lysine. ATP + (R)-Lipoate + [Lipoyl-carrier protein]-L-lysine <=> Protein N6-(lipoyl)lysine + AMP + Diphosphate (R11143, EC 6.3.1.20). Catalysed by lipoate---protein ligase: lplA.
- H. pylori KDO2-lipid IVA <=> Stearoyl-KDO2-lipid IVA. Octadecanoyl-[acyl-carrier protein] + H. pylori KDO2-lipid IVA <=> Stearoyl-KDO2-lipid IVA + Acyl-carrier protein (R12193, EC 2.3.1.-). Catalysed by Kdo2-lipid IVA lauroyltransferase/acyltransferase: htrB.
- (R)-Lipoate <=> Lipoylprotein. ATP + (R)-Lipoate + Glycine cleavage system H <=> Lipoylprotein + AMP + Diphosphate (R12433, EC 6.3.1.20). Catalysed by lipoate---protein ligase: lplA.
- Dihydrolipoate <=> Dihydrolipoyl-AMP. ATP + Dihydrolipoate <=> Dihydrolipoyl-AMP + Diphosphate (R12434). Catalysed by lipoate---protein ligase: lplA.
- 2-Aminoethylphosphonate <=> Phosphonoacetaldehyde. 2-Aminoethylphosphonate + Oxygen + H2O <=> Phosphonoacetaldehyde + Ammonia + Hydrogen peroxide (R13389, EC 1.5.3.27). Catalysed by 2-(methylaminoethyl)phosphonate oxidase: RB5861.
- Acyl-[acyl-carrier protein] + Malonyl-[acyl-carrier protein] <=> 3-Oxoacyl-[acyl-carrier protein] + CO2 + Acyl-carrier protein (R02768, EC 2.3.1.179). Catalysed by 3-oxoacyl-[acyl-carrier-protein] synthase II: fabF, fabB, RB4527.

Other genes on the map:
- RB6353: cytochrome c oxidase (chain III, cbb3-type) [K00406]
- scd (RB12551): fatty-acid desaturase [K00507; EC 1.14.19.1]
- RB2032: delta 9 acyl-lipid fatty acid desaturase [K00507; EC 1.14.19.1]
- RB4876: delta-9 desaturase [K00507; EC 1.14.19.1]
- desC (RB9629): delta-9 desaturase [K00507; EC 1.14.19.1]
- atpB (RB10206): probable protein ATP synthase A chain [K02108]
- atpB (RB4911): ATP synthase a subunit [K02108]
- atpF (RB10211): probable protein ATP synthase B chain [K02109]
- atpF (RB4915): ATP synthase b subunit [K02109]
- atpE (RB10209): similar to H+-transporting ATP synthase C chain [K02110]
- RB4913: ATP synthase c subunit [K02110]
- atpA (RB10215): protein ATP synthase alpha chain [K02111; EC 7.1.2.2, 7.2.2.1]
- atpA (RB4916): F0F1-ATPase alpha chain [K02111; EC 7.1.2.2, 7.2.2.1]
- atpB (RB10217): H+-transporting ATP synthase beta chain [K02112; EC 7.1.2.2, 7.2.2.1]
- atpD (RB4906): F0F1-ATPase beta chain [K02112; EC 7.1.2.2, 7.2.2.1]
- atpD (RB10213): probable ATP synthase delta chain [K02113]
- atpE (RB10219): probable ATP synthase CF1 subunit e [K02114]
- atpC (RB4908): probable ATP synthase epsilon subunit [K02114]
- atpG (RB10216): ATP synthase gamma subunit [K02115]
- atpG (RB4917): ATP synthase gamma subunit C-terminus homolog [K02115]
- ctaD (RB12683): cytochrome oxidase subunit I [K02274; EC 7.1.1.9]
- ctaC (RB12681): cytochrome oxidase subunit II [K02275; EC 7.1.1.9]
- RB4417: cytochrome-c oxidase chain II/c precursor [K02275; EC 7.1.1.9]
- ctaE (RB12685): cytochrome oxidase subunit III [K02276; EC 7.1.1.9]
- cox3 (RB4646): probable cytochrome c oxidase, subunit III [K02276; EC 7.1.1.9]
- ctaF (RB12687): similar to cytochrome oxidase subunit IV [K02277; EC 7.1.1.9]
- RB3237: conserved hypothetical protein [K02431; EC 5.1.3.29]
- RB1355: Glucosamine-6-phosphate isomerase NAGB [K02564; EC 3.5.99.6]
- nagB (RB2532): glucosamine-6-phosphate isomerase [K02564; EC 3.5.99.6]
- RB3340: Glucosamine-6-phosphate isomerase 2 [K02564; EC 3.5.99.6]
- gpi2 (RB3556): glucosamine-6-phosphate isomerase 2 [K02564; EC 3.5.99.6]
- waaQ (RB9245): probable heptosyl III transferase [K02849; EC 2.4.99.25]
- ndh (RB5766): NADH dehydrogenase [K03885; EC 1.6.5.9]
- RB11943: phytoene dehydrogenase [K10210; EC 1.14.99.44]
- RB4416: cytochrome c oxidase polypeptide I [K15408; EC 7.1.1.9]
- RB6350: probable cytochrome oxidase subunit (cbb3-type) [K15862; EC 7.1.1.9]
- RB11088: similar to ASPIC [K21162]
- gcd (RB10002): glucose dehydrogenase Gcd [K22969; EC 1.1.1.47]

Modules complete in this genome:
- Valine/isoleucine biosynthesis, pyruvate => valine / 2-oxobutanoate => isoleucine (M00019)
- Serine biosynthesis, glycerate-3P => serine (M00020)
- Cysteine biosynthesis, serine => cysteine (M00021)
- Shikimate pathway, phosphoenolpyruvate + erythrose-4P => chorismate (M00022)
- Tryptophan biosynthesis, chorismate => tryptophan (M00023)
- Histidine biosynthesis, PRPP => histidine (M00026)
- Ornithine biosynthesis, glutamate => ornithine (M00028)
- De novo purine biosynthesis, PRPP + glutamine => IMP (M00048)
- Adenine ribonucleotide biosynthesis, IMP => ADP,ATP (M00049)
- Guanine ribonucleotide biosynthesis, IMP => GDP,GTP (M00050)
- Pyrimidine ribonucleotide biosynthesis, UMP => UDP/UTP,CDP/CTP (M00052)
- beta-Oxidation, acyl-CoA synthesis (M00086)
- CMP-KDO biosynthesis, ribulose-5P => CMP-KDO (M00063)
- Citrate cycle, first carbon oxidation, oxaloacetate => 2-oxoglutarate (M00010)
- Citrate cycle, second carbon oxidation, 2-oxoglutarate => oxaloacetate (M00011)
- Glycolysis, core module involving three-carbon compounds (M00002)
- Pentose phosphate pathway (Pentose phosphate cycle) (M00004)
- PRPP biosynthesis, ribose-5P => PRPP (M00005)
- Pentose phosphate pathway, oxidative phase, glucose-6P => ribulose-5P (M00006)
- Glycolysis (Embden-Meyerhof pathway), glucose => pyruvate (M00001)
- NAD biosynthesis, aspartate => quinolinate => NAD (M00115)
- Pantothenate biosynthesis, valine/L-aspartate => pantothenate (M00119)
- Pentose phosphate pathway, non-oxidative phase, fructose-6P => ribose-5P (M00007)
- Citrate cycle (TCA cycle, Krebs cycle) (M00009)
- Proline biosynthesis, glutamate => proline (M00015)
- Coenzyme A biosynthesis, pantothenate => CoA (M00120)
- Biotin biosynthesis, pimeloyl-ACP/CoA => biotin (M00123)
- Lycopene biosynthesis, geranylgeranyl-PP => lycopene (M00097)
- Assimilatory sulfate reduction, sulfate => H2S (M00176)
- Cytochrome c oxidase, prokaryotes (M00155)
- UDP-Glc biosynthesis, Glc => UDP-Glc (M00549)
- Glycine cleavage system (M00621)
- Isoleucine biosynthesis, threonine => 2-oxobutanoate => isoleucine (M00570)
- F-type ATPase, prokaryotes and chloroplasts (M00157)
- Phosphate acetyltransferase-acetate kinase pathway, acetyl-CoA => acetate (M00579)
- Leucine biosynthesis, 2-oxoisovalerate => 2-oxoisocaproate (M00432)
- Fatty acid biosynthesis, initiation (M00082)
- Fatty acid biosynthesis, elongation (M00083)
- CAM (Crassulacean acid metabolism), dark (M00168)
- Pyruvate oxidation, pyruvate => acetyl-CoA (M00307)
- Phosphatidylcholine (PC) biosynthesis, PE => PC (M00091)
- Phosphatidylethanolamine (PE) biosynthesis, PA => PS => PE (M00093)
- Arginine biosynthesis, ornithine => arginine (M00844)
- Glycogen biosynthesis, glucose-1P => glycogen/starch (M00854)
- Molybdenum cofactor biosynthesis, GTP => molybdenum cofactor (M00880)
- Proline degradation, proline => glutamate (M00970)
- Heme biosynthesis, bacteria, glutamyl-tRNA => coproporphyrin III => heme (M00926)
- Menaquinone biosynthesis, futalosine pathway (M00930)
- GDP-L-Fuc biosynthesis, GDP-Man => GDP-L-Fuc (M01016)
- PreQ1 biosynthesis, GTP => 7-Aminomethyl-7-deazaguanine (M00988)
- UDP-GlcA/GalA biosynthesis, UDP-Glc => UDP-GlcA => UDP-GalA (M00999)
- GDP-Man biosynthesis, Fru-6P => GDP-Man (M01000)
